Lysine biosynthesis in Spiroplasma litorale
Subsystem of KBase model GCF_001267155.1, a genome-scale metabolic model of Spiroplasma litorale. It holds 5 reactions.
The model file names no subsystems; reactions are grouped by the subsystem or pathway that their identifiers have in BiGG, VMH, KEGG or MetaCyc, so a group may be only a fragment of its pathway.

1. rxn03012, EC 3.5.99.-
   L-2-Amino-6-oxopimelate -> H2O + H+ + tetrahydrodipicolinate  (cytosol)

2. UDP-N-acetylmuramoyl-L-alanyl-D-glutamate:(L)-meso-2,6-diaminoheptanedioate gamma-ligase (ADP-forming), EC 6.3.2.13
   ATP + meso-2,6-Diaminopimelate + UDP-N-acetylmuramoyl-L-alanyl-D-glutamate -> ADP + Phosphate + H+ + UDP-N-acetylmuramoyl-L-alanyl-D-gamma-glutamyl-meso-2-6-diaminopimelate  (cytosol)

3. UDP-N-acetylmuramoyl-L-alanyl-D-glutamyl-meso-2,6-diaminoheptanedioate:D-alanyl-D-alanine ligase(ADP-forming), EC 6.3.2.10, 6.3.2.15
   ATP + Ala-Ala + UDP-N-acetylmuramoyl-L-alanyl-D-gamma-glutamyl-meso-2-6-diaminopimelate -> ADP + Phosphate + H+ + UDP-N-acetylmuramoyl-L-alanyl-D-glutamyl-6-carboxy-L-lysyl-D-alanyl- D-alanine  (cytosol)

4. meso-2,6-diaminoheptanedioate carboxy-lyase (L-lysine-forming), EC 4.1.1.20
   H+ + meso-2,6-Diaminopimelate -> CO2 + L-Lysine  (cytosol)

5. 2,3,4,5-Tetrahydrodipicolinate:NADP+ oxidoreductase, EC 1.3.1.26
   NADPH + H+ + Dihydrodipicolinate -> NADP + tetrahydrodipicolinate  (cytosol)